One subsystem of ModelinRefCondition_fpram_c (bgoli/cbmpy-dev), a genome-scale metabolic model of an organism or community that the file does not name: 13 reactions.
The model file names no subsystems; reactions are grouped by the subsystem or pathway that their identifiers have in BiGG, VMH, KEGG or MetaCyc, so a group may be only a fragment of its pathway.

- 2 Geranylgeranyl diphosphate → Diphosphate + Prephytoene diphosphate in the cytosol. Geranylgeranyl-diphosphate_geranylgeranyl-diphosphate geranylgeranyltransferase (EC 2.5.1.32, 2.5.1.99), no gene assigned.
- Prephytoene diphosphate → Diphosphate + Phytoene in the cytosol. prephytoene diphosphate_geranylgeranyl-diphosphategeranylgeranyltransferase, no gene assigned.
- NAD+ + Phytoene → H+ + NADH + Phytofluene in the cytosol. Phytoene dehydrogenase, no gene assigned.
- NADP+ + Phytofluene → H+ + NADPH + zeta-Carotene in the cytosol. Phytofluene dehydrogenase(2), no gene assigned.
- H+ + O2 + NADPH + zeta-Carotene → 2 H2O + NADP+ + Neurosporene in the cytosol. zeta-carotene desaturase, no gene assigned.
- H+ + O2 + NADPH + Neurosporene → 2 H2O + NADP+ + Lycopene in the cytosol. zeta-carotene desaturase(2), no gene assigned.
- Lycopene → gamma-Carotene in the cytosol. Lycopene cyclase (EC 5.5.1.19), no gene assigned.
- gamma-Carotene → beta-Carotene in the cytosol. gamma carotene bcyclase (EC 5.5.1.19), no gene assigned.
- O2 + beta-Carotene → H2O + Echinenone in the cytosol. beta-carotene ketolase (EC 1.13.99, 1.14.99), no gene assigned.
- H+ + O2 + NADPH + beta-Carotene → H2O + NADP+ + beta-Cryptoxanthin in the cytosol. beta-carotene hydroxylase, no gene assigned.
- H+ + O2 + NADPH + beta-Cryptoxanthin → H2O + NADP+ + Zeaxanthin in the cytosol. beta-carotene hydroxylase, no gene assigned.
- NAD+ + Phytofluene → H+ + NADH + zeta-Carotene in the cytosol. Phytofluene dehydrogenase, no gene assigned.
- NADP+ + Phytoene → H+ + NADPH + Phytofluene in the cytosol. Phytoene dehydrogenase(2), no gene assigned.

Subsystem: Carotenoid biosynthesis